L-lysine degradation V in an organism or community that the file does not name
Subsystem of Cecum.out.p_ctg.gfa.seq.fa.len.circular.fa.009 (ParkinsonLab/ChickenGIT_modeling), a genome-scale metabolic model of an organism or community that the file does not name. It holds 3 reactions and 1 gene.

1. L-2-Aminoadipate-6-semialdehyde:NAD(P)+ 6-oxidoreductase (rxn02224_c0), EC 1.2.1.31
   PPi + alpha-Aminoadipoyl-C6-AMP → ATP + L-2-Aminoadipate  (cytosol)
   Genes: Cecum_out_p_ctg_gfa_seq_fa_len_circular__866577_863956

2. L-2-Aminoadipate-6-semialdehyde:NAD+ 6-oxidoreductase (rxn02226_c0), EC 1.2.1.31
   H2O + NAD + 2-Aminoadipate 6-semialdehyde ⇌ 2 H+ + NADH + L-2-Aminoadipate  (cytosol)
   Genes: Cecum_out_p_ctg_gfa_seq_fa_len_circular__866577_863956

3. L-2-Aminoadipate-6-semialdehyde:NADP+ 6-oxidoreductase (rxn02227_c0), EC 1.2.1.31
   H2O + NADP + 2-Aminoadipate 6-semialdehyde ⇌ 2 H+ + NADPH + L-2-Aminoadipate  (cytosol)
   Genes: Cecum_out_p_ctg_gfa_seq_fa_len_circular__866577_863956